One subsystem of 1262836.0 (lanl/friendlyNets), a genome-scale metabolic model of Clostridium sp. CAG:75: 10 reactions and 8 genes.
The model file names no subsystems; reactions are grouped by the subsystem or pathway that their identifiers have in BiGG, VMH, KEGG or MetaCyc, so a group may be only a fragment of its pathway.

reaction | equation | compartment | EC | gene rule | PMID
UDP-N-acetylmuramoyl-L-alanyl-D-glutamate:(L)-meso-2,6-diaminoheptanedioate gamma-ligase (ADP-forming) | meso-2,6-Diaminopimelate + UDP-N-acetylmuramoyl-L-alanyl-D-glutamate + ATP → UDP-N-acetylmuramoyl-L-alanyl-D-gamma-glutamyl-meso-2-6-diaminopimelate + ADP + Phosphate + H+ | cytosol | 6.3.2.13 | CCZ54782.1 | -
UDP-N-acetylmuramoyl-L-alanyl-D-glutamyl-meso-2,6-diaminoheptanedioate:D-alanyl-D-alanine ligase(ADP-forming) | ATP + Ala-Ala + UDP-N-acetylmuramoyl-L-alanyl-D-gamma-glutamyl-meso-2-6-diaminopimelate → UDP-N-acetylmuramoyl-L-alanyl-D-glutamyl-6-carboxy-L-lysyl-D-alanyl- D-alanine + ADP + Phosphate + H+ | cytosol | 6.3.2.10, 6.3.2.15 | CCZ55229.1 | -
meso-2,6-diaminoheptanedioate:NADP+ oxidoreductase (deaminating) | H2O + NADP + meso-2,6-Diaminopimelate ⇌ L-2-Amino-6-oxopimelate + NADPH + NH3 + H+ | cytosol | 1.4.1.16 | CCZ55530.1 | -
rxn03012 | L-2-Amino-6-oxopimelate → H2O + H+ + tetrahydrodipicolinate | cytosol | 3.5.99.- | - | -
2,3,4,5-Tetrahydrodipicolinate:NADP+ oxidoreductase | NADP + tetrahydrodipicolinate ⇌ NADPH + H+ + Dihydrodipicolinate | cytosol | 1.3.1.26 | CCZ51712.1 | -
2,3,4,5-tetrahydrodipicolinate:NADP+ 4-oxidoreductase | H2O + NADP + tetrahydrodipicolinate ⇌ NADPH + H+ + (2S,4S)-4-Hydroxy-2,3,4,5-tetrahydrodipicolinate | cytosol | - | CCZ51712.1 | -
L-aspartate-4-semialdehyde hydro-lyase [adding pyruvate and cyclizing; (2S,4S)-4-hydroxy-2,3,4,5-tetrahydrodipicolinate-forming] | Pyruvate + L-Aspartate4-semialdehyde ⇌ (2S,4S)-4-Hydroxy-2,3,4,5-tetrahydrodipicolinate + H2O + H+ | cytosol | 4.3.3.7 | CCZ51711.1 or CCZ53017.1 | -
2,3,4,5-tetrahydrodipicolinate:NAD+ 4-oxidoreductase | H2O + NAD + tetrahydrodipicolinate ⇌ NADH + H+ + (2S,4S)-4-Hydroxy-2,3,4,5-tetrahydrodipicolinate | cytosol | 1.17.1.8 | CCZ51712.1 | -
meso-2,6-diaminoheptanedioate carboxy-lyase (L-lysine-forming) | H+ + meso-2,6-Diaminopimelate → CO2 + L-Lysine | cytosol | 4.1.1.20 | CCZ52522.1 | -
LL-2,6-diaminoheptanedioate:2-oxoglutarate aminotransferase | LL-2,6-Diaminopimelate + 2-Oxoglutarate → tetrahydrodipicolinate + H2O + L-Glutamate + H+ | cytosol | 2.6.1.83 | CCZ52861.1 | -

Genes: CCZ54782.1, CCZ55530.1, CCZ52522.1, CCZ52861.1, CCZ55229.1, CCZ51712.1, CCZ51711.1, CCZ53017.1

Subsystem: Lysine biosynthesis